Valine, leucine and isoleucine biosynthesis in Anaerotignum lactatifermentans (metagenomic species pangenome msp_0242)
Subsystem of Gut microbiome atlas model msp_0242, a genome-scale metabolic model of Anaerotignum lactatifermentans (metagenomic species pangenome msp_0242). It holds 13 reactions.
The model file names no subsystems; reactions are grouped by the subsystem or pathway that their identifiers have in BiGG, VMH, KEGG or MetaCyc, so a group may be only a fragment of its pathway.

- NADH + CO2 + 2-Oxobutyrate <=> NAD + D-erythro-3-Methylmalate in the cytosol. rxn00735 (EC 1.1.1.85), no gene assigned.
- H2O + Citraconate <=> D-erythro-3-Methylmalate in the cytosol. rxn02751, no gene assigned.
- H2O + Acetyl-CoA + 3-Methyl-2-oxobutanoate => CoA + H+ + 2-Isopropylmalate in the cytosol. 3-Carboxy-3-hydroxy-4-methylpentanoate 3-methyl-2-oxobutanoate-lyase (EC 2.3.3.13, 4.1.3.12), no gene assigned.
- 2-Isopropylmalate <=> H2O + 2-Isopropylmaleate in the cytosol. 2-Isopropylmalate hydro-lyase (EC 4.2.1.33), no gene assigned.
- 3-Isopropylmalate <=> H2O + 2-Isopropylmaleate in the cytosol. 3-Isopropylmalate hydro-lyase (EC 4.2.1.33), no gene assigned.
- D-Citramalate <=> H2O + Citraconate in the cytosol. (R)-2-Methylmalate hydro-lyase (EC 4.2.1.35), no gene assigned.
- NAD + 3-Isopropylmalate <=> NADH + H+ + 2-isopropyl-3-oxosuccinate in the cytosol. 3-Isopropylmalate:NAD+ oxidoreductase (EC 1.1.1.85), no gene assigned.
- NADPH + H+ + 2-Oxo-3-hydroxyisovalerate => NADP + 2,3-Dihydroxy-isovalerate in the cytosol. (R)-2,3-Dihydroxy-3-methylbutanoate:NADP+ oxidoreductase (EC 1.1.1.86), no gene assigned.
- Pyruvate + H+ + 2-Oxobutyrate => CO2 + 2-Aceto-2-hydroxybutanoate in the cytosol. 2-aceto-2-hydroxybutanoate synthase (EC 4.1.3.18), no gene assigned.
- 2-Aceto-2-hydroxybutanoate <=> (R)-3-Hydroxy-3-methyl-2-oxopentanoate in the cytosol. (S)-2-Aceto-2-hydroxybutanoate:NADP+ oxidoreductase (isomerizing) (EC 1.1.1.86, 5.4.99.3), no gene assigned.
- NADPH + H+ + (R)-3-Hydroxy-3-methyl-2-oxopentanoate => NADP + 2,3-Dihydroxy-3-methylvalerate in the cytosol. (R)-2,3-Dihydroxy-3-methylpentanoate:NADP+ oxidoreductase (EC 1.1.1.86), no gene assigned.
- 2,3-Dihydroxy-3-methylvalerate => H2O + 3MOP in the cytosol. (R)-2,3-Dihydroxy-3-methylpentanoate hydro-lyase (EC 4.2.1.9), no gene assigned.
- NADH + NH3 + H+ + 3MOP => H2O + NAD + L-Isoleucine in the cytosol. L-Isoleucine:NAD+ oxidoreductase(deaminating) (EC 1.4.1.9), no gene assigned.